Nucleotide metabolism - Polystyrenella longa
KEGG pathway plon01232
Organism: Polystyrenella longa (Prokaryotes > Bacteria > Planctomycetota > Polystyrenella)
Genes are placed on KEGG's reference pathway by orthology. The organism may not use every step.
Only part of this genome's gene assignments is listed here.
Class: Pathway map

Guanine ribonucleotide biosynthesis, IMP => GDP,GTP (module M00050, complete in this genome)
1. IMP => Xanthosine 5'-phosphate. IMP + NAD+ + H2O <=> Xanthosine 5'-phosphate + NADH + H+ (R01130, EC 1.1.1.205). Catalysed by IMP dehydrogenase: guaB_1 (Pla110_45900).
2. Xanthosine 5'-phosphate => GMP. ATP + Xanthosine 5'-phosphate + Ammonia <=> AMP + Diphosphate + GMP (R01230, EC 6.3.5.2). Catalysed by GMP synthase (glutamine-hydrolysing): guaA_1 (Pla110_31830), guaA_2 (Pla110_34550). Alternatively: ATP + Xanthosine 5'-phosphate + L-Glutamine + H2O <=> AMP + Diphosphate + GMP + L-Glutamate (R01231, EC 6.3.5.2). Catalysed by GMP synthase (glutamine-hydrolysing): guaA_1, guaA_2.
3. GMP <=> GDP. ATP + GMP <=> ADP + GDP (R00332, EC 2.7.4.8). Catalysed by guanylate kinase: gmk (Pla110_15530).
4. GDP <=> GTP. ATP + GDP <=> ADP + GTP (R00330, EC 2.7.4.6). Catalysed by nucleoside-diphosphate kinase: ndk (Pla110_16140).

Pyrimidine ribonucleotide biosynthesis, UMP => UDP/UTP,CDP/CTP (module M00052, complete in this genome)
1. UMP <=> UDP. ATP + UMP <=> ADP + UDP (R00158, EC 2.7.4.22). Catalysed by uridylate kinase: pyrH (Pla110_39370).
2. UDP <=> UTP. ATP + UDP <=> ADP + UTP (R00156, EC 2.7.4.6). Catalysed by nucleoside-diphosphate kinase: ndk.
3. UTP => CTP. ATP + UTP + Ammonia <=> ADP + Orthophosphate + CTP (R00571, EC 6.3.4.2). Catalysed by CTP synthase: pyrG (Pla110_29710). Alternatively: ATP + UTP + L-Glutamine + H2O <=> ADP + Orthophosphate + CTP + L-Glutamate (R00573, EC 6.3.4.2). Catalysed by CTP synthase: pyrG.
4. CTP <=> CDP. ATP + CDP <=> ADP + CTP (R00570, EC 2.7.4.6). Catalysed by nucleoside-diphosphate kinase: ndk.

Adenine ribonucleotide biosynthesis, IMP => ADP,ATP (module M00049, complete in this genome)
1. IMP => N6-(1,2-Dicarboxyethyl)-AMP. GTP + IMP + L-Aspartate <=> GDP + Orthophosphate + N6-(1,2-Dicarboxyethyl)-AMP (R01135, EC 6.3.4.4). Catalysed by adenylosuccinate synthase: purA (Pla110_14360).
2. N6-(1,2-Dicarboxyethyl)-AMP => AMP. N6-(1,2-Dicarboxyethyl)-AMP <=> Fumarate + AMP (R01083, EC 4.3.2.2). Catalysed by adenylosuccinate lyase: purB (Pla110_04350).
3. AMP <=> ADP. ATP + AMP <=> 2 ADP (R00127, EC 2.7.4.3). Catalysed by adenylate kinase: adk (Pla110_39030).
4. ADP <=> ATP. ATP + NDP <=> ADP + Nucleoside triphosphate (R00331, EC 2.7.4.6). Catalysed by nucleoside-diphosphate kinase: ndk.

Deoxyribonucleotide biosynthesis, ADP/GDP/CDP/UDP => dATP/dGTP/dCTP/dUTP (module M00053, partly present)
1. ADP => dADP. dADP + Thioredoxin disulfide + H2O <=> Thioredoxin + ADP (R02017, EC 1.17.4.1). Catalysed by ribonucleoside-diphosphate reductase alpha chain: nrdJ (Pla110_10290).
2. dADP <=> dATP. ATP + dADP <=> ADP + dATP (R01137, EC 2.7.4.6). Catalysed by nucleoside-diphosphate kinase: ndk.
3. New starting compound: GDP => dGDP. dGDP + Thioredoxin disulfide + H2O <=> GDP + Thioredoxin (R02019, EC 1.17.4.1). Catalysed by ribonucleoside-diphosphate reductase alpha chain: nrdJ.
4. dGDP <=> dGTP. ATP + dGDP <=> ADP + dGTP (R01857, EC 2.7.4.6). Catalysed by nucleoside-diphosphate kinase: ndk.
5. New starting compound: CDP => dCDP. dCDP + Thioredoxin disulfide + H2O <=> Thioredoxin + CDP (R02024, EC 1.17.4.1). Catalysed by ribonucleoside-diphosphate reductase alpha chain: nrdJ.
6. dCDP <=> dCTP. ATP + dCDP <=> ADP + dCTP (R02326, EC 2.7.4.6). Catalysed by nucleoside-diphosphate kinase: ndk.
7. New starting compound: UDP <=> dUDP. dUDP + Thioredoxin disulfide + H2O <=> Thioredoxin + UDP (R02018, EC 1.17.4.1). Catalysed by ribonucleoside-diphosphate reductase alpha chain: nrdJ.
8. dUDP <=> dUTP. ATP + dUDP <=> ADP + dUTP (R02331, EC 2.7.4.6). Catalysed by nucleoside-diphosphate kinase: ndk.

Pyrimidine deoxyribonucleotide biosynthesis, UDP => dTTP (module M00938, partly present)
1. UDP <=> dUDP. Reaction R02018 (nrdJ), as in step 7 of module M00053.
2. dUDP <=> dUTP. Reaction R02331 (ndk), as in step 8 of module M00053.
3. dUTP => dUMP. Reaction R02100.
4. dUMP => dTMP. 5,10-Methylenetetrahydrofolate + dUMP + NADPH + H+ <=> Tetrahydrofolate + dTMP + NADP+ (R06613, EC 2.1.1.148). Catalysed by thymidylate synthase (FAD): thyX (Pla110_00930).
5. dTMP => dTDP. ATP + dTMP <=> ADP + dTDP (R02094, EC 2.7.4.9). Catalysed by dTMP kinase: tmk (Pla110_11660).
6. dTDP <=> dTTP. ATP + dTDP <=> ADP + dTTP (R02093, EC 2.7.4.6). Catalysed by nucleoside-diphosphate kinase: ndk.

Guanine ribonucleotide degradation, GMP => Urate (module M00959, partly present)
1. GMP => Guanosine. GMP + H2O <=> Guanosine + Orthophosphate (R01227, EC 3.1.3.5). Catalysed by 5'-nucleotidase: yutF (Pla110_07890); 5'/3'-nucleotidase: surE_1 (Pla110_30410), surE_2 (Pla110_33490).
2. Guanosine <=> Guanine. Guanosine + Orthophosphate <=> Guanine + alpha-D-Ribose 1-phosphate (R02147, EC 2.4.2.1). Catalysed by purine-nucleoside phosphorylase: punA (Pla110_13880).
3. Guanine => Xanthine. Reaction R01676.
4. Xanthine => Urate. Reaction R02103 or R02107.

Further reactions
- IMP => Inosine. IMP + H2O <=> Inosine + Orthophosphate (R01126, EC 3.1.3.5). Catalysed by 5'-nucleotidase: yutF; 5'/3'-nucleotidase: surE_1, surE_2.
- AMP => Adenosine. AMP + H2O <=> Adenosine + Orthophosphate (R00183, EC 3.1.3.5). Catalysed by 5'-nucleotidase: yutF; 5'/3'-nucleotidase: surE_1, surE_2.
- Inosine <=> Hypoxanthine. Inosine + Orthophosphate <=> Hypoxanthine + alpha-D-Ribose 1-phosphate (R01863, EC 2.4.2.1). Catalysed by purine-nucleoside phosphorylase: punA.
- Adenine <=> AMP. AMP + Diphosphate <=> Adenine + 5-Phospho-alpha-D-ribose 1-diphosphate (R00190, EC 2.4.2.7). Catalysed by adenine phosphoribosyltransferase: apt (Pla110_03630).
- Hypoxanthine => IMP. IMP + Diphosphate <=> Hypoxanthine + 5-Phospho-alpha-D-ribose 1-diphosphate (R01132, EC 2.4.2.8). Catalysed by hypoxanthine phosphoribosyltransferase: hpt (Pla110_36580).
- dGTP => Deoxyguanosine. dGTP + H2O <=> Deoxyguanosine + Triphosphate (R01856, EC 3.1.5.1). Catalysed by dGTPase: dgt (Pla110_43060).
- dGMP => Deoxyguanosine. dGMP + H2O <=> Deoxyguanosine + Orthophosphate (R01968, EC 3.1.3.5, 3.1.3.89). Catalysed by 5'-nucleotidase: yutF; 5'/3'-nucleotidase: surE_1, surE_2; 5'-nucleotidase: Pla110_44000.
- Deoxyguanosine <=> Guanine. Deoxyguanosine + Orthophosphate <=> Guanine + 2-Deoxy-D-ribose 1-phosphate (R01969, EC 2.4.2.1). Catalysed by purine-nucleoside phosphorylase: punA.
- Guanine => GMP. GMP + Diphosphate <=> Guanine + 5-Phospho-alpha-D-ribose 1-diphosphate (R01229, EC 2.4.2.8). Catalysed by hypoxanthine phosphoribosyltransferase: hpt.
- dGMP <=> dGDP. ATP + dGMP <=> ADP + dGDP (R02090, EC 2.7.4.8). Catalysed by guanylate kinase: gmk.
- UMP => Uridine. UMP + H2O <=> Uridine + Orthophosphate (R00963, EC 3.1.3.5). Catalysed by 5'-nucleotidase: yutF; 5'/3'-nucleotidase: surE_1, surE_2.
- CMP => Cytidine. CMP + H2O <=> Cytidine + Orthophosphate (R00511, EC 3.1.3.5). Catalysed by 5'-nucleotidase: yutF; 5'/3'-nucleotidase: surE_1, surE_2.
- CMP <=> CDP. ATP + CMP <=> ADP + CDP (R00512, EC 2.7.4.25). Catalysed by CMP/dCMP kinase: cmk (Pla110_21670).
- dUMP => dUDP. ATP + dUMP <=> ADP + dUDP (R02098, EC 2.7.4.9). Catalysed by dTMP kinase: tmk.
- dUMP => Deoxyuridine. dUMP + H2O <=> Deoxyuridine + Orthophosphate (R02102, EC 3.1.3.5, 3.1.3.89). Catalysed by 5'-nucleotidase: yutF; 5'/3'-nucleotidase: surE_1, surE_2; 5'-nucleotidase: Pla110_44000.
- dCMP => Deoxycytidine. dCMP + H2O <=> Deoxycytidine + Orthophosphate (R01664, EC 3.1.3.5, 3.1.3.89). Catalysed by 5'-nucleotidase: yutF; 5'/3'-nucleotidase: surE_1, surE_2; 5'-nucleotidase: Pla110_44000.
- dCMP <=> dCDP. ATP + dCMP <=> ADP + dCDP (R01665, EC 2.7.4.25). Catalysed by CMP/dCMP kinase: cmk.
- dCTP => dUTP. dCTP + H2O <=> dUTP + Ammonia (R02325, EC 3.5.4.13). Catalysed by dCTP deaminase: dcd (Pla110_03830).
- dTMP => Thymidine. dTMP + H2O <=> Thymidine + Orthophosphate (R01569, EC 3.1.3.5, 3.1.3.89). Catalysed by 5'-nucleotidase: yutF; 5'/3'-nucleotidase: surE_1, surE_2; 5'-nucleotidase: Pla110_44000.
- dTTP => dTMP. dTTP + H2O <=> dTMP + Diphosphate (R11323, EC 3.6.1.9, 3.6.1.-). Catalysed by nucleoside triphosphate diphosphatase: mazG (Pla110_02100); nucleoside triphosphate pyrophosphatase: yhdE (Pla110_37010).
- Adenosine <=> Adenine. Adenosine + Orthophosphate <=> Adenine + alpha-D-Ribose 1-phosphate (R01561, EC 2.4.2.1). Catalysed by purine-nucleoside phosphorylase: punA.
- Xanthine => Xanthosine 5'-phosphate. Xanthosine 5'-phosphate + Diphosphate <=> Xanthine + 5-Phospho-alpha-D-ribose 1-diphosphate (R02142, EC 2.4.2.8). Catalysed by hypoxanthine phosphoribosyltransferase: hpt.
- Xanthosine 5'-phosphate => Xanthosine. Xanthosine 5'-phosphate + H2O <=> Xanthosine + Orthophosphate (R02719, EC 3.1.3.5). Catalysed by 5'-nucleotidase: yutF; 5'/3'-nucleotidase: surE_1, surE_2.
- Xanthosine <=> Xanthine. Xanthosine + Orthophosphate <=> Xanthine + alpha-D-Ribose 1-phosphate (R02297, EC 2.4.2.1). Catalysed by purine-nucleoside phosphorylase: punA.
- ATP => AMP. ATP + H2O <=> AMP + Diphosphate (R00087, EC 3.6.1.9). Catalysed by nucleoside triphosphate diphosphatase: mazG.
- GTP => GMP. GTP + H2O <=> GMP + Diphosphate (R00426, EC 3.6.1.9). Catalysed by nucleoside triphosphate diphosphatase: mazG.
- UTP => UMP. UTP + H2O <=> UMP + Diphosphate (R00662, EC 3.6.1.9, 3.6.1.-). Catalysed by nucleoside triphosphate diphosphatase: mazG; nucleoside triphosphate pyrophosphatase: yhdE.
- CTP => CMP. CTP + H2O <=> CMP + Diphosphate (R00515, EC 3.6.1.9, 3.6.1.-). Catalysed by nucleoside triphosphate diphosphatase: mazG; nucleoside triphosphate pyrophosphatase: yhdE.
- XTP => Xanthosine 5'-phosphate. XTP + H2O <=> Xanthosine 5'-phosphate + Diphosphate (R02720, EC 3.6.1.66). Catalysed by XTP/dITP diphosphohydrolase: Pla110_37670.
- dIDP <=> dITP. ATP + dIDP <=> ADP + dITP (R03530, EC 2.7.4.6). Catalysed by nucleoside-diphosphate kinase: ndk.
- dITP => 2'-Deoxyinosine 5'-phosphate. dITP + H2O <=> 2'-Deoxyinosine 5'-phosphate + Diphosphate (R03531, EC 3.6.1.66). Catalysed by XTP/dITP diphosphohydrolase: Pla110_37670.
- 2'-Deoxyinosine 5'-phosphate => Deoxyinosine. 2'-Deoxyinosine 5'-phosphate + H2O <=> Deoxyinosine + Orthophosphate (R12958, EC 3.1.3.5, 3.1.3.89). Catalysed by 5'-nucleotidase: yutF; 5'/3'-nucleotidase: surE_1, surE_2; 5'-nucleotidase: Pla110_44000.
- Deoxyinosine <=> Hypoxanthine. Deoxyinosine + Orthophosphate <=> Hypoxanthine + 2-Deoxy-D-ribose 1-phosphate (R02748, EC 2.4.2.1). Catalysed by purine-nucleoside phosphorylase: punA.
- IDP <=> ITP. ATP + IDP <=> ADP + ITP (R00722, EC 2.7.4.6). Catalysed by nucleoside-diphosphate kinase: ndk.
- dAMP <=> dADP. ATP + dAMP <=> ADP + dADP (R01547, EC 2.7.4.3). Catalysed by adenylate kinase: adk.
- dAMP => Deoxyadenosine. dAMP + H2O <=> Deoxyadenosine + Orthophosphate (R02088, EC 3.1.3.5, 3.1.3.89). Catalysed by 5'-nucleotidase: yutF; 5'/3'-nucleotidase: surE_1, surE_2; 5'-nucleotidase: Pla110_44000.
- Deoxyadenosine <=> Adenine. Deoxyadenosine + Orthophosphate <=> Adenine + 2-Deoxy-D-ribose 1-phosphate (R02557, EC 2.4.2.1). Catalysed by purine-nucleoside phosphorylase: punA.

Modules complete in this genome
- Adenine ribonucleotide biosynthesis, IMP => ADP,ATP (M00049)
- Guanine ribonucleotide biosynthesis, IMP => GDP,GTP (M00050)
- Pyrimidine ribonucleotide biosynthesis, UMP => UDP/UTP,CDP/CTP (M00052)
